One subsystem of bin7.mdl (vicru93/Community-scale-metabolic-modelling-in-AD), a genome-scale metabolic model of an organism or community that the file does not name: 3 reactions and 3 genes.
The model file names no subsystems; reactions are grouped by the subsystem or pathway that their identifiers have in BiGG, VMH, KEGG or MetaCyc, so a group may be only a fragment of its pathway.

1. 2-Amino-4-hydroxy-6-(erythro-1,2,3-trihydroxypropyl) dihydropteridine triphosphate phosphohydrolase (alkaline optimum), EC 3.1.3.1
   3 H2O + 7,8-Dihydroneopterin 3'-triphosphate → 3 Phosphate + 3 H+ + Dihydroneopterin  (cytosol)
   Genes: bin7.fa_assembly.RAST.CDS.756_mRNA and bin7.fa_assembly.RAST.CDS.756

2. 7,8-dihydropteroate:L-glutamate ligase (ADP-forming), EC 6.3.2.17, 6.3.2.12
   ATP + L-Glutamate + Dihydropteroate → ADP + Phosphate + H+ + Dihydrofolate  (cytosol)
   Genes: bin7.fa_assembly.RAST.CDS.382

3. Tetrahydrofolate:L-glutamate gamma-ligase (ADP-forming), EC 6.3.2.17
   ATP + L-Glutamate + Tetrahydrofolate → ADP + Phosphate + H+ + THF-L-glutamate  (cytosol)
   Genes: bin7.fa_assembly.RAST.CDS.382

Genes: bin7.fa_assembly.RAST.CDS.756_mRNA, bin7.fa_assembly.RAST.CDS.756, bin7.fa_assembly.RAST.CDS.382

Subsystem: Folate biosynthesis